A KEGG organism pathway
Organism: Chryseobacterium sp. T16E-39 (Prokaryotes > Bacteria > Bacteroidota > Chryseobacterium)
The steps and any description are KEGG's general ones. This genome's genes are matched to them by orthology.

## Genes
  CEY12_12710: undecaprenyl-phosphate alpha-N-acetylglucosaminyl 1-phosphate transferase [K02851; EC 2.7.8.33, 2.7.8.35]
  CEY12_16045: serine acetyltransferase [K00640; EC 2.3.1.30]
  CEY12_04185: serine acetyltransferase [K00640; EC 2.3.1.30]

This pathway is Exopolysaccharide biosynthesis - Chryseobacterium sp. T16E-39.
KEGG pathway chry00543
Class: Metabolism > Glycan biosynthesis and metabolism

Extracellular polysaccharides or exopolysaccharides (EPS) are diverse macromolecules synthesized by microorganisms and secreted into the surrounding environment. Major parts of biofilms for bacterial communities are formed by exopolysaccharides, such as colonic acid, alginate, Psl polysaccharide, poly-N-acetyl-glucosamine and vibrio polysaccharide. Other examples of EPSs include amylovoran and stewartan in plant-pathogenic bacteria, as well as industrially used xanthan.
